Pathway: Phenylalanine metabolism - Klebsiella pneumoniae CG43
KEGG pathway kpi00360
Organism: Klebsiella pneumoniae CG43 (Prokaryotes > Bacteria > Enterobacteria > Klebsiella)
Genes are placed on KEGG's reference pathway by orthology. The organism may not use every step.
Class: Metabolism > Amino acid metabolism

Phenylacetate degradation, phenylaxetate => acetyl-CoA/succinyl-CoA (module M00878, complete in this genome)
(1) Phenylacetic acid => Phenylacetyl-CoA. ATP + Phenylacetic acid + CoA <=> AMP + Diphosphate + Phenylacetyl-CoA (R02539, EC 6.2.1.30). Catalysed by phenylacetate-CoA ligase: D364_07245.
(2) Phenylacetyl-CoA => 2-(1,2-Epoxy-1,2-dihydrophenyl)acetyl-CoA. Phenylacetyl-CoA + Oxygen + NADPH + H+ <=> 2-(1,2-Epoxy-1,2-dihydrophenyl)acetyl-CoA + H2O + NADP+ (R09838, EC 1.14.13.149). Catalysed by ring-1,2-phenylacetyl-CoA epoxidase subunit PaaA: paaA (D364_07195); ring-1,2-phenylacetyl-CoA epoxidase subunit PaaB: paaB (D364_07200); ring-1,2-phenylacetyl-CoA epoxidase subunit PaaC: D364_07205; ring-1,2-phenylacetyl-CoA epoxidase subunit PaaD: D364_07210; ring-1,2-phenylacetyl-CoA epoxidase subunit PaaE: D364_07215.
(3) 2-(1,2-Epoxy-1,2-dihydrophenyl)acetyl-CoA <=> 2-Oxepin-2(3H)-ylideneacetyl-CoA (R09837, EC 5.3.3.18). Catalysed by 2-(1,2-epoxy-1,2-dihydrophenyl)acetyl-CoA isomerase: D364_07225.
(4) 2-Oxepin-2(3H)-ylideneacetyl-CoA => 3-Oxo-5,6-dehydrosuberyl-CoA semialdehyde. 2-Oxepin-2(3H)-ylideneacetyl-CoA + H2O <=> 3-Oxo-5,6-dehydrosuberyl-CoA semialdehyde (R09836, EC 3.3.2.12). Catalysed by oxepin-CoA hydrolase / 3-oxo-5,6-dehydrosuberyl-CoA semialdehyde dehydrogenase: D364_07190.
(5) 3-Oxo-5,6-dehydrosuberyl-CoA semialdehyde => 3-Oxo-5,6-dehydrosuberyl-CoA. 3-Oxo-5,6-dehydrosuberyl-CoA semialdehyde + NADP+ + H2O <=> 3-Oxo-5,6-dehydrosuberyl-CoA + NADPH + H+ (R09820, EC 1.2.1.91). Catalysed by oxepin-CoA hydrolase / 3-oxo-5,6-dehydrosuberyl-CoA semialdehyde dehydrogenase: D364_07190.
(6) 3-Oxo-5,6-dehydrosuberyl-CoA => 5-Carboxy-2-pentenoyl-CoA. 3-Oxo-5,6-dehydrosuberyl-CoA + CoA <=> 5-Carboxy-2-pentenoyl-CoA + Acetyl-CoA (R09839, EC 2.3.1.223). Catalysed by 3-oxo-5,6-didehydrosuberyl-CoA/3-oxoadipyl-CoA thiolase: D364_07240; 2-(1,2-epoxy-1,2-dihydrophenyl)acetyl-CoA isomerase: D364_07225.
(7) 5-Carboxy-2-pentenoyl-CoA => (3S)-3-Hydroxyadipyl-CoA. 5-Carboxy-2-pentenoyl-CoA + H2O <=> (3S)-3-Hydroxyadipyl-CoA (R06942, EC 4.2.1.17). Catalysed by enoyl-CoA hydratase: D364_07220.
(8) (3S)-3-Hydroxyadipyl-CoA => 3-Oxoadipyl-CoA. (3S)-3-Hydroxyadipyl-CoA + NAD+ <=> 3-Oxoadipyl-CoA + NADH + H+ (R06941, EC 1.1.1.157). Catalysed by 3-hydroxybutyryl-CoA dehydrogenase: D364_07230, D364_10555.
(9) 3-Oxoadipyl-CoA => Succinyl-CoA. Succinyl-CoA + Acetyl-CoA <=> CoA + 3-Oxoadipyl-CoA (R00829, EC 2.3.1.174). Catalysed by 3-oxo-5,6-didehydrosuberyl-CoA/3-oxoadipyl-CoA thiolase: D364_07240.

Trans-cinnamate degradation, trans-cinnamate => acetyl-CoA (module M00545, complete in this genome)
(1) trans-Cinnamate => cis-3-(3-Carboxyethenyl)-3,5-cyclohexadiene-1,2-diol. trans-Cinnamate + Oxygen + NADH + H+ <=> cis-3-(3-Carboxyethenyl)-3,5-cyclohexadiene-1,2-diol + NAD+ (R06783, EC 1.14.12.19). Catalysed by 3-phenylpropionate/trans-cinnamate dioxygenase ferredoxin reductase component: D364_17330.
(2) cis-3-(3-Carboxyethenyl)-3,5-cyclohexadiene-1,2-diol => trans-2,3-Dihydroxycinnamate. Reaction R06785. No gene is listed for this step.
(3) From the substrate of step 1: trans-Cinnamate => trans-3-Hydroxycinnamate. Reaction R06781. No gene is listed for this step.
(4) trans-3-Hydroxycinnamate => trans-2,3-Dihydroxycinnamate. trans-3-Hydroxycinnamate + Oxygen + NADH + H+ <=> trans-2,3-Dihydroxycinnamate + H2O + NAD+ (R06787, EC 1.14.13.127). Catalysed by 3-(3-hydroxy-phenyl)propionate hydroxylase: mhpA (D364_10875).
(5) trans-2,3-Dihydroxycinnamate => 2-Hydroxy-6-ketononatrienedioate. trans-2,3-Dihydroxycinnamate + Oxygen <=> 2-Hydroxy-6-ketononatrienedioate (R06788, EC 1.13.11.16). Catalysed by 2,3-dihydroxyphenylpropionate 1,2-dioxygenase: mhpB (D364_10870).
(6) 2-Hydroxy-6-ketononatrienedioate => 2-Hydroxy-2,4-pentadienoate. 2-Hydroxy-6-ketononatrienedioate + H2O <=> 2-Hydroxy-2,4-pentadienoate + Fumarate (R06789, EC 3.7.1.14). Catalysed by 2-hydroxy-6-oxonona-2,4-dienedioate hydrolase: D364_10865.
(7) 2-Hydroxy-2,4-pentadienoate => 4-Hydroxy-2-oxopentanoate. 2-Hydroxy-2,4-pentadienoate + H2O <=> 4-Hydroxy-2-oxopentanoate (R02601, EC 4.2.1.80). Catalysed by 2-keto-4-pentenoate hydratase: D364_10860.
(8) 4-Hydroxy-2-oxopentanoate => Acetaldehyde. Acetaldehyde + Pyruvate <=> 4-Hydroxy-2-oxopentanoate (R00750, EC 4.1.3.39). Catalysed by 4-hydroxy 2-oxovalerate aldolase: D364_10850.
(9) Acetaldehyde <=> Acetyl-CoA. Acetaldehyde + CoA + NAD+ <=> Acetyl-CoA + NADH + H+ (R00228, EC 1.2.1.10). Catalysed by acetaldehyde dehydrogenase: D364_10855.

Further reactions
  3-(2,3-Dihydroxyphenyl)propanoate => 2-Hydroxy-6-oxonona-2,4-diene-1,9-dioate. 3-(2,3-Dihydroxyphenyl)propanoate + Oxygen <=> 2-Hydroxy-6-oxonona-2,4-diene-1,9-dioate (R04376, EC 1.13.11.16). Catalysed by 2,3-dihydroxyphenylpropionate 1,2-dioxygenase: mhpB.
  2-Hydroxy-6-oxonona-2,4-diene-1,9-dioate => Succinate + 2-Hydroxy-2,4-pentadienoate. 2-Hydroxy-2,4-pentadienoate + Succinate <=> 2-Hydroxy-6-oxonona-2,4-diene-1,9-dioate + H2O (R02603, EC 3.7.1.14). Catalysed by 2-hydroxy-6-oxonona-2,4-dienedioate hydrolase: D364_10865.
  3-(3-Hydroxyphenyl)propanoic acid => 3-(2,3-Dihydroxyphenyl)propanoate. 3-(3-Hydroxyphenyl)propanoic acid + Oxygen + NADH + H+ <=> 3-(2,3-Dihydroxyphenyl)propanoate + H2O + NAD+ (R06786, EC 1.14.13.127). Catalysed by 3-(3-hydroxy-phenyl)propionate hydroxylase: mhpA.
  Phenylpropanoate => cis-3-(Carboxy-ethyl)-3,5-cyclo-hexadiene-1,2-diol. Phenylpropanoate + Oxygen + NADH + H+ <=> cis-3-(Carboxy-ethyl)-3,5-cyclo-hexadiene-1,2-diol + NAD+ (R06782, EC 1.14.12.19). Catalysed by 3-phenylpropionate/trans-cinnamate dioxygenase ferredoxin reductase component: D364_17330.
  Phenylacetyl-CoA => Phenylacetic acid. Phenylacetyl-CoA + H2O <=> Phenylacetic acid + CoA (R09840, EC 3.1.2.-). Catalysed by acyl-CoA thioesterase: D364_07235.
  Phenyllactate <=> Phenylpyruvate. Phenyllactate + NAD+ <=> Phenylpyruvate + NADH + H+ (R01370, EC 1.1.1.237). Catalysed by hydroxycarboxylate dehydrogenase B: D364_10710.
  Phenylpyruvate <=> L-Phenylalanine. L-Phenylalanine + 2-Oxoglutarate <=> Phenylpyruvate + L-Glutamate (R00694, EC 2.6.1.1, 2.6.1.57, 2.6.1.9). Catalysed by aspartate aminotransferase: D364_05000; histidinol-phosphate aminotransferase: D364_12650; aromatic-amino-acid transaminase: D364_07050, D364_22615.
  D-Phenylalanine => Phenylpyruvate. D-Phenylalanine + H2O + Quinone <=> Phenylpyruvate + Ammonia + Hydroquinone (R01374, EC 1.4.5.1). Catalysed by D-amino-acid dehydrogenase: D364_11130, D364_11735.
  Phenylacetaldehyde <=> Phenylacetic acid. Phenylacetaldehyde + NAD+ + H2O <=> Phenylacetic acid + NADH + H+ (R02536, EC 1.2.1.39). Catalysed by phenylacetaldehyde dehydrogenase: D364_02790, D364_07170.
  L-Phenylalanine => N-Acetyl-L-phenylalanine. Acetyl-CoA + L-Phenylalanine <=> CoA + N-Acetyl-L-phenylalanine (R00693, EC 2.3.1.53). Catalysed by L-phenylalanine/L-methionine N-acetyltransferase: D364_19475.
  L-Phenylalanine => 2-Phenylacetamide. L-Phenylalanine + Oxygen <=> 2-Phenylacetamide + CO2 (R00698, EC 1.11.1.21). Catalysed by catalase-peroxidase: D364_09340.
  Phenethylamine <=> Phenylacetaldehyde. Phenethylamine + Oxygen + H2O <=> Phenylacetaldehyde + Ammonia + Hydrogen peroxide (R02613, EC 1.4.3.21). Catalysed by primary-amine oxidase: tynA (D364_07185).
  Phenyllactate <=> Phenylpyruvate. Phenyllactate + NADP+ <=> Phenylpyruvate + NADPH + H+ (R01371, EC 1.1.1.237). Catalysed by hydroxycarboxylate dehydrogenase B: D364_10710.
  Phenylethyl alcohol <=> Phenylacetaldehyde. Phenylethyl alcohol + NAD+ <=> Phenylacetaldehyde + NADH + H+ (R02611, EC 1.1.1.90). Catalysed by aryl-alcohol dehydrogenase: D364_09990.

Compounds on the reference map, across all species
Pyruvate; Acetyl-CoA; Succinate; L-Phenylalanine; L-Tyrosine; Acetaldehyde; Succinyl-CoA; Fumarate; Phenylpyruvate; trans-Cinnamate; Benzoyl-CoA; Phenylacetyl-CoA; 2-Hydroxy-2,4-pentadienoate; Phenylacetaldehyde; 4-Hydroxyphenylacetate; 3-(2-Hydroxyphenyl)propanoate; trans-2-Hydroxycinnamate; alpha-Oxo-benzeneacetic acid; 3-Oxoadipyl-CoA; D-Phenylalanine; 2-Phenylacetamide; 2-Hydroxy-3-phenylpropenoate; N-Acetyl-L-phenylalanine; 4-Hydroxy-2-oxopentanoate; 3-(2,3-Dihydroxyphenyl)propanoate; Phenylacetylglutamine; 2-Hydroxy-6-oxonona-2,4-diene-1,9-dioate; Phenethylamine; 3-Hydroxyphenylacetate; Phenylacetylglycine; Phenyllactate; Phenylpropanoate; 2-Hydroxyphenylacetate; Phenylethyl alcohol; 2,6-Dihydroxyphenylacetate; Phenylacetic acid; 3-(3-Hydroxyphenyl)propanoic acid; cis-3-(Carboxy-ethyl)-3,5-cyclo-hexadiene-1,2-diol; trans-3-Hydroxycinnamate; cis-3-(3-Carboxyethenyl)-3,5-cyclohexadiene-1,2-diol; trans-2,3-Dihydroxycinnamate; 2-Hydroxy-6-ketononatrienedioate; 5-Carboxy-2-pentenoyl-CoA; (3S)-3-Hydroxyadipyl-CoA; Phenylglyoxylyl-CoA; 3-Oxo-5,6-dehydrosuberyl-CoA; 3-Oxo-5,6-dehydrosuberyl-CoA semialdehyde; 2-Oxepin-2(3H)-ylideneacetyl-CoA; 2-(1,2-Epoxy-1,2-dihydrophenyl)acetyl-CoA

Modules complete in this genome
  Trans-cinnamate degradation, trans-cinnamate => acetyl-CoA (M00545)
  Phenylacetate degradation, phenylaxetate => acetyl-CoA/succinyl-CoA (M00878)

Related pathways
  Glycolysis / Gluconeogenesis; Citrate cycle (TCA cycle); Tyrosine metabolism; Benzoate degradation; Phenylalanine, tyrosine and tryptophan biosynthesis; Styrene degradation
